# Cardiolipin Biosynthesis CL(16:0/16:0/18:1(11Z)/20:3(5Z,8Z,11Z)) (SMP0083412, PW084430)

Organism: Caenorhabditis elegans
Category: Metabolic

## Description
Cardiolipin (CL) is an important component of the inner mitochondrial membrane where it constitutes about 20% of the total lipid composition. It is essential for the optimal function of numerous enzymes that are involved in mitochondrial energy metabolism (Wikipedia). Cardiolipin biosynthesis occurs mainly in the mitochondria, but there also exists an alternative synthesis route for CDP-diacylglycerol that takes place in the endoplasmic reticulum. This second route may supplement this pathway. All membrane-localized enzymes are coloured dark green in the image. First, dihydroxyacetone phosphate (or glycerone phosphate) from glycolysis is used by the cytosolic enzyme glycerol-3-phosphate dehydrogenase [NAD(+)] to synthesize sn-glycerol 3-phosphate. Second, the mitochondrial outer membrane enzyme glycerol-3-phosphate acyltransferase esterifies an acyl-group to the sn-1 position of sn-glycerol 3-phosphate to form 1-acyl-sn-glycerol 3-phosphate (lysophosphatidic acid or LPA). Third, the enzyme 1-acyl-sn-glycerol-3-phosphate acyltransferase converts LPA into phosphatidic acid (PA or 1,2-diacyl-sn-glycerol 3-phosphate) by esterifying an acyl-group to the sn-2 position of the glycerol backbone. PA is then transferred to the inner mitochondrial membrane to continue cardiolipin synthesis. Fourth, magnesium-dependent phosphatidate cytidylyltransferase catalyzes the conversion of PA into CDP-diacylglycerol. Fifth, CDP-diacylglycerol--glycerol-3-phosphate 3-phosphatidyltransferase synthesizes phosphatidylglycerophosphate (PGP). Sixth, phosphatidylglycerophosphatase and protein-tyrosine phosphatase dephosphorylates PGP to form phosphatidylglycerol (PG). Last, cardiolipin synthase catalyzes the synthesis of cardiolipin by transferring a phosphatidyl group from a second CDP-diacylglycerol to PG.

## Reactions and transport
1. NADH + Dihydroxyacetone phosphate + Hydrogen Ion => NAD + Glycerol 3-phosphate; catalysed by Glycerol-3-phosphate dehydrogenase [NAD(+)], cytoplasmic (gpdh-2)
2. Palmityl-CoA + Glycerol 3-phosphate => Coenzyme A + LPA(16:0/0:0); catalysed by Probable glycerol-3-phosphate acyltransferase, mitochondrial (acl-6)
3. Palmityl-CoA + LPA(16:0/0:0) => Coenzyme A + PA(16:0/16:0); catalysed by Putative 1-acyl-sn-glycerol-3-phosphate acyltransferase acl-1 (acl-1)
4. Transport: PA(16:0/16:0) [Mitochondrial Outer Membrane] => PA(16:0/16:0) [Mitochondrial Inner Membrane]
5. Cytidine triphosphate + PA(16:0/16:0) => Pyrophosphate + CDP-DG(16:0/16:0); catalysed by Phosphatidate cytidylyltransferase (cdgs-1); EC 2.7.7.41
6. Glycerol 3-phosphate + CDP-DG(16:0/16:0) => Cytidine monophosphate + PGP(16:0/16:0); catalysed by CDP-diacylglycerol--glycerol-3-phosphate 3-phosphatidyltransferase (pgs-1); EC 2.7.8.5
7. Water + PGP(16:0/16:0) => PG(16:0/16:0) + Phosphate; catalysed by Uncharacterized protein (F13D11.3)
8. CDP-DG(18:1(11Z)/20:3(5Z,8Z,11Z)) + PG(16:0/16:0) => CL(16:0/16:0/18:1(11Z)/20:3(5Z,8Z,11Z)) + Cytidine monophosphate; catalysed by Probable cardiolipin synthase (CMP-forming) (crls-1)

## Linked pathways
Glycolysis via Dihydroxyacetone phosphate

## Proteins
Probable glycerol-3-phosphate dehydrogenase 2 (gpdh-2, P34517); Probable cardiolipin synthase (CMP-forming) (crls-1, O01916); Uncharacterized protein (F13D11.3, Q19388); CDP-diacylglycerol--glycerol-3-phosphate 3-phosphatidyltransferase (pgs-1, Q9BL79); Phosphatidate cytidylyltransferase (cdgs-1, P53439); Putative 1-acyl-sn-glycerol-3-phosphate acyltransferase acl-1 (acl-1, Q93841); Probable glycerol-3-phosphate acyltransferase, mitochondrial (acl-6, Q22949)

## Metabolites
CDP-DG(16:0/16:0); CDP-DG(18:1(11Z)/20:3(5Z,8Z,11Z)); CL(16:0/16:0/18:1(11Z)/20:3(5Z,8Z,11Z)); Coenzyme A; Cytidine monophosphate; Cytidine triphosphate; Dihydroxyacetone phosphate; Glycerol 3-phosphate; Hydrogen Ion; LPA(16:0/0:0); NAD; NADH; PA(16:0/16:0); PG(16:0/16:0); PGP(16:0/16:0); Palmityl-CoA; Phosphate; Pyrophosphate; Water